Transport, Outer Membrane in an organism or community that the file does not name
Subsystem of SRR9274929.asm1 (Gibbons-Lab/2021_microbiome_course_data), a genome-scale metabolic model of an organism or community that the file does not name. It holds 21 reactions.
The model file names no subsystems; reactions are grouped by the subsystem or pathway that their identifiers have in BiGG, VMH, KEGG or MetaCyc, so a group may be only a fragment of its pathway.

1. 1,4-alpha-D-glucan transport via diffusion (extracellular to periplasm) irreversible (14GLUCANtexi), EC 2.4.1.161
   1,4-alpha-D-glucan [extracellular space] → 1,4-alpha-D-glucan [periplasm]
   MetaNetX MNXR94694

2. 2 5 diketo D gluconate transport via diffusion  extracellular to periplasm (25DKGLCNtex)
   2,5-diketo-D-gluconate [extracellular space] ⇌ 2,5-diketo-D-gluconate [periplasm]

3. Ketogluconate transport via diffusion  extracellular to periplasm (2DHGLCNtex)
   2-Dehydro-D-gluconate [extracellular space] ⇌ 2-Dehydro-D-gluconate [periplasm]
   MetaNetX MNXR94791

4. 3OXOADPt LPAREN ex RPAREN (3OXOADPt_ex)
   3-Oxoadipate [extracellular space] ⇌ 3-Oxoadipate [periplasm]
   MetaNetX MNXR94968

5. 4-Hydroxybenzoate transport (extracellular) (4HBZtex)
   4-Hydroxybenzoate [extracellular space] ⇌ 4-Hydroxybenzoate [periplasm]
   MetaNetX MNXR95013

6. Beta Alaninamide transport via diffusion  extracellular to periplasm (BLAMDtex)
   Beta Alaninamide [extracellular space] ⇌ Beta Alaninamide [periplasm]

7. Benzyl alcohol transport via diffusion (extraorganism to periplasm) (BZALCtex)
   Benzyl alcohol [periplasm] ⇌ Benzyl alcohol [extracellular space]
   MetaNetX MNXR96361

8. Benzoate transport via diffusion (extracellular to periplasm) (BZtex)
   Benzoate [extracellular space] ⇌ Benzoate [periplasm]
   Rhea 32811, 32812; MetaNetX MNXR96370

9. Co transport via diffusion (extracellular to periplasm) (COt_1)
   Carbon monoxide [extracellular space] ⇌ Carbon monoxide [periplasm]
   Genes: none (spontaneous)
   MetaNetX MNXR96863

10. Creatine transport via diffusion  extracellular to periplasm (CREATtex)
   Creatine cytosol [extracellular space] ⇌ Creatine cytosol [periplasm]

11. Creatinine transport via diffusion  extracellular to periplasm (CRTNtex)
   Creatinine [extracellular space] ⇌ Creatinine [periplasm]

12. Ferric-dicitrate transport via ton system (extracellular) (FE3DCITtonex)
   Fe(III)dicitrate [extracellular space] + H+ [periplasm] → Fe(III)dicitrate [periplasm] + H+ [cytosol]
   MetaNetX MNXR99509

13. Fe-enterobactin transport via ton system (extracellular) (FEENTERtonex)
   Fe-enterobactin [extracellular space] + H+ [periplasm] → Fe-enterobactin [periplasm] + H+ [cytosol]
   MetaNetX MNXR99549

14. Glutarate transport via diffusion  extracellular to periplasm (GLUTARtex)
   Glutarate [extracellular space] ⇌ Glutarate [periplasm]

15. Bicarbonate transport via diffusion (extracellular to periplasm) (HCO3tex)
   Bicarbonate [extracellular space] ⇌ Bicarbonate [periplasm]
   Rhea 28695, 28696; MetaNetX MNXR100484

16. Indole 3 acetate transport  exterior (IND3ACtex)
   Indole 3 acetate [periplasm] ⇌ Indole 3 acetate [extracellular space]

17. MaltoseMaltotriose transport via diffusion (extracellular to periplasm) irreversible (MALTtexi)
   Maltose [extracellular space] → Maltose [periplasm]
   Rhea 33171, 33172; MetaNetX MNXR101364

18. Protoheme transport irreversible out via diffusion (periplasm to extracellular) (PHEMEtiex)
   Protoheme [periplasm] → Protoheme [extracellular space]
   MetaNetX MNXR102625

19. R 3 Hydroxy acid transport diffusion C142  extracellularperiplasm (RHA142tex)
   3 hydroxy 5Z 8Z tetradecedienic acid [periplasm] ⇌ 3 hydroxy 5Z 8Z tetradecedienic acid [extracellular space]

20. Salmochelin S4 Fe III transport via ton system extracellular (SALCHS4FEtonex)
   H+ [periplasm] + Salmochelin-S4-Fe-III [extracellular space] → H+ [cytosol] + Salmochelin-S4-Fe-III [periplasm]
   MetaNetX MNXR104258

21. Trinitrotoluene transport via diffusion  extracellular to periplasm  irreversible (TNTtex)
   2 4 6 Trinitrotoluene [extracellular space] → 2 4 6 Trinitrotoluene [periplasm]